One subsystem of Xfm1158 (MetExplore/met4j), a genome-scale metabolic model of an organism or community that the file does not name: 77 reactions and 28 genes.

reaction | equation | compartment | EC | gene rule | PMID
copper Cu 2 transport via diffusion extracellular to periplasm | Copper 2 [extracellular space] <=> Copper 2 [periplasm] | several | - | No_Assignment | -
copper transport in via permease no H | Copper 2 [periplasm] <=> Copper 2 [cytosol] | several | - | No_Assignment | -
Copper sequestration by cop system | 11 Copper 2 + Protein_CopA => Protein CopA bounded to 11 atoms of copper | periplasm | - | XFCFBP8418_015250 | -
SULtex | Sulfate [periplasm] <=> Sulfate [extracellular space] | several | - | No_Assignment | -
Sodium transport out via ABC system | H2O [cytosol] + ATP [cytosol] + Sodium [cytosol] => Sodium [periplasm] + H+ [cytosol] + Phosphate [cytosol] + ADP [cytosol] | several | 3.6.3.15, 3.6.3.7 | XFCFBP8418_021120 and XFCFBP8418_021130 | -
cadmium Cd 2 transport out via proton antiport periplasm | Cadmium [cytosol] + H+ [periplasm] <=> Cadmium [periplasm] + H+ [cytosol] | several | - | XFCFBP8418_010570 | -
cadmium Cd 2 transport via diffusion extracellular to periplasm | Cadmium [extracellular space] <=> Cadmium [periplasm] | several | - | No_Assignment | -
nitric oxide transport via diffusion extracellular to periplasm | Nitric_oxide [extracellular space] <=> Nitric_oxide [periplasm] | several | - | No_Assignment | -
NO transport diffusion | Nitric_oxide [periplasm] <=> Nitric_oxide [cytosol] | several | - | No_Assignment | -
Mntex | Mn2 [extracellular space] <=> Mn2 [periplasm] | several | - | No_Assignment | -
manganese Mn 2 transport out via proton antiport periplasm | Manganese II [cytosol] + H+ [periplasm] <=> Mn2 [periplasm] + H+ [cytosol] | several | - | XFCFBP8418_010570 | -
Manganese Mn2 transport via ABC system periplasm | H2O [cytosol] + ATP [cytosol] + Mn2 [periplasm] => H+ [cytosol] + Phosphate [cytosol] + ADP [cytosol] + Manganese II [cytosol] | several | 3.6.3.35 | XFCFBP8418_022890 | -
phosphate transport via ABC system uptake periplasm | Phosphate [periplasm] + H2O [cytosol] + ATP [cytosol] => H+ [cytosol] + 2 Phosphate [cytosol] + ADP [cytosol] | several | 3.6.3.27 | XFCFBP8418_019420 and XFCFBP8418_019430 and XFCFBP8418_019440 and XFCFBP8418_019450 | -
oxygen transport via diffusion extracellular to periplasm | Dioxygen [extracellular space] <=> Dioxygen [periplasm] | several | - | No_Assignment | -
o2 transport via diffusion periplasm | Dioxygen [periplasm] <=> Dioxygen [cytosol] | several | - | No_Assignment | -
Hydrogen sulfide oxidation | Hydrogen_sulfide + 2 Dioxygen => Sulfate + 2 H+ | cytosol | - | No_Assignment | -
Cuprous Oxidase Cu 1 periplasm | 4 Copper 1 + Dioxygen + 4 H+ => 4 Copper 2 + 2 H2O | periplasm | 1.16.3.1 | XFCFBP8418_015250 | -
zinc Zn 2 transport out via proton antiport periplasm | Zinc [cytosol] + H+ [periplasm] <=> H+ [cytosol] + Zinc [periplasm] | several | - | XFCFBP8418_010570 | -
ZN2tex | Zinc [periplasm] <=> Zinc [extracellular space] | several | - | No_Assignment | -
sulfate transport via ABC system periplasm | H2O [cytosol] + Sulfate [periplasm] + ATP [cytosol] => H+ [cytosol] + Phosphate [cytosol] + ADP [cytosol] + Sulfate [cytosol] | several | 3.6.3.25 | XFCFBP8418_004070 and XFCFBP8418_004100 and XFCFBP8418_004090 and XFCFBP8418_004080 | -
Actex | Sodium [extracellular space] + Acetate [extracellular space] => Acetate [periplasm] + Sodium [periplasm] | several | - | No_Assignment | -
Kt2tex | potassium [extracellular space] <=> potassium [periplasm] | several | - | No_Assignment | -
potassium transport in via proton symport periplasm | H+ [periplasm] + potassium [periplasm] => potassium [cytosol] + H+ [cytosol] | several | - | XFCFBP8418_016360 or XFCFBP8418_000330 or XFCFBP8418_027690 | -
iron II transport via diffusion extracellular to periplasm | Iron 2 [extracellular space] <=> Iron 2 [periplasm] | several | - | No_Assignment | -
iron II transport in via proton symport periplasm | Iron 2 [periplasm] + H+ [periplasm] => Iron 2 [cytosol] + H+ [cytosol] | several | - | XFCFBP8418_025100 | -
iron II transport via ABC system periplasm | H2O [cytosol] + Iron 2 [periplasm] + ATP [cytosol] => H+ [cytosol] + Phosphate [cytosol] + ADP [cytosol] + Iron 2 [cytosol] | several | - | XFCFBP8418_009910 | -
Sodium proton antiporter  HNA is 11 | H+ [extracellular space] + Sodium [cytosol] => Sodium [extracellular space] + H+ [cytosol] | several | - | XFCFBP8418_001440 | -
cobalt Co 2 transport via diffusion extracellular to periplasm | Cobalt Co2 [extracellular space] <=> Cobalt Co2 [periplasm] | several | - | No_Assignment | -
cobalt Co 2 transport out via proton antiport periplasm | Cobalt Co2 [cytosol] + H+ [periplasm] <=> Cobalt Co2 [periplasm] + H+ [cytosol] | several | - | XFCFBP8418_010570 | -
cobalt transport in via permease no H | Cobalt Co2 [periplasm] => Cobalt Co2 [cytosol] | several | - | XFCFBP8418_010210 | -
nitrilase | 2 H2O + Phenylacetonitrile => Phenylacetic_acid + Ammonium | cytosol | 3.5.5.1 | XFCFBP8418_004900 | -
Bicarbonate transport via diffusion (extracellular to periplasm) | Bicarbonate [extracellular space] <=> Bicarbonate [periplasm] | several | - | No_Assignment | -
HCO3abcpp | H2O [cytosol] + Bicarbonate [periplasm] + ATP [cytosol] => H+ [cytosol] + Phosphate [cytosol] + ADP [cytosol] + Bicarbonate [cytosol] | several | - | XFCFBP8418_007690 | -
Hydrogen transport via diffusion (extracellular to periplasm) | Hydrogen [extracellular space] <=> Hydrogen [periplasm] | several | - | none (spontaneous) | -
Hydrogen transport diffusion (periplasm) | Hydrogen [periplasm] <=> H2 [cytosol] | several | - | none (spontaneous) | -
magnesium 2 transport in via diffusion | Magnesium [periplasm] => Magnesium [cytosol] | several | - | XFCFBP8418_010210 | -
Magnesium (Mg+2) transport in/out via proton antiport (periplasm) | Magnesium [periplasm] + 2 H+ [cytosol] <=> Magnesium [cytosol] + 2 H+ [periplasm] | several | - | No_Assignment | -
ammonia transport via diffusion extracellular to periplasm | Ammonium [periplasm] <=> Ammonium [extracellular space] | several | - | No_Assignment | -
thiosulfate transport via diffusion extracellular to periplasm | Thiosulfate [extracellular space] => Thiosulfate [periplasm] | several | - | No_Assignment | -
thiosulfate transport via ABC system periplasm | Thiosulfate [periplasm] + H2O [cytosol] + ATP [cytosol] => H+ [cytosol] + Phosphate [cytosol] + Thiosulfate [cytosol] + ADP [cytosol] | several | 3.6.3.25 | XFCFBP8418_004070 and XFCFBP8418_004100 and XFCFBP8418_004090 and XFCFBP8418_004080 | -
CO2 transporter via diffusion periplasm | CO2 [periplasm] <=> CO2 [cytosol] | several | - | No_Assignment | -
H2O transport via diffusion extracellular to periplasm | H2O [extracellular space] <=> H2O [periplasm] | several | - | No_Assignment | -
Ammomnium proton dissociation | Ammonia + H+ <=> Ammonium | cytosol | - | none (spontaneous) | -
phosphate transport via diffusion extracellular to periplasm | Phosphate [extracellular space] <=> Phosphate [periplasm] | several | - | No_Assignment | -
hydrogen peroxide transport via diffusion extracellular to periplasm | Hydrogen_peroxide [extracellular space] <=> Hydrogen_peroxide [periplasm] | several | - | No_Assignment | -
hydrogen peroxide transport via diffusion periplasm to cytoplasm | Hydrogen_peroxide [periplasm] <=> Hydrogen_peroxide [cytosol] | several | - | No_Assignment | -
magnesium Mg 2 transport via diffusion extracellular to periplasm | Magnesium [periplasm] <=> Magnesium [extracellular space] | several | - | No_Assignment | -
Calcium (Ca+2) transport via diffusion (extracellular to periplasm) | Calcium [extracellular space] <=> Calcium [periplasm] | several | 3.6.3.8 | No_Assignment | -
CA2tpp | Calcium [periplasm] <=> Calcium [cytosol] | several | - | No_Assignment | -
Enterochelin transport (secretion periplasm) | Enterochelin [periplasm] + H+ [periplasm] => Enterochelin [extracellular space] + H+ [cytosol] | several | - | XFCFBP8418_012340 | -
Sulfur diffusion | Sulfur [extracellular space] <=> Sulfur [cytosol] | several | - | none (spontaneous) | -
Selenite transport via diffusion (extracellular to periplasm) | Selenite [extracellular space] <=> Selenite [periplasm] | several | - | No_Assignment | -
selenite transport via proton symport periplasm | H+ [periplasm] + Selenite [periplasm] => Selenite [cytosol] + H+ [cytosol] | several | - | XFCFBP8418_004070 and No_Assignment and XFCFBP8418_004090 and XFCFBP8418_004080 | -
Selenate glutathione reductase | 4 Reduced_glutathione + Selenite + 2 H+ => Oxidized_glutathione + 3 H2O + Selenodiglutathione | cytosol | - | No_Assignment | -
Selenate glutathione reductase II | H+ + Nicotinamide adenine dinucleotide phosphate reduced + Selenodiglutathione => NADP+ + Reduced_glutathione + Glutathiolselenolate | cytosol | - | No_Assignment | -
Selenate glutathione reductase III | Glutathiolselenolate + Nicotinamide adenine dinucleotide phosphate reduced => NADP+ + Reduced_glutathione + Selenide | cytosol | - | No_Assignment | -
Arsenate reductase | 2 Reduced_glutathione + Arsenate => Oxidized_glutathione + H2O + Arsenite | cytosol | 1.20.4.1 | XFCFBP8418_015110 and No_Assignment | -
nitrate transport via diffusion extracellular to periplasm | Nitrate [extracellular space] <=> Nitrate [periplasm] | several | - | No_Assignment | -
Nitrate ABC transport | H2O [cytosol] + Nitrate [periplasm] + ATP [cytosol] => Nitrate [cytosol] + H+ [cytosol] + Phosphate [cytosol] + ADP [cytosol] | several | 3.6.3.26 | XFCFBP8418_007680 | -
iron III transport via diffusion extracellular to periplasm | Iron 3 [extracellular space] <=> Iron 3 [periplasm] | several | - | No_Assignment | -
Iron (III) transport via ABC system (periplasm to cytoplasm) | H2O [cytosol] + Iron 3 [periplasm] + ATP [cytosol] => H+ [cytosol] + Phosphate [cytosol] + ADP [cytosol] + Iron 3 [cytosol] | several | 3.6.3.30 | XFCFBP8418_022890 | -
Iron (III) transport via ABC system (GTP) (periplasm) | H2O [cytosol] + Iron 3 [periplasm] + GTP [cytosol] => GDP [cytosol] + H+ [cytosol] + Phosphate [cytosol] + Iron 3 [cytosol] | several | - | XFCFBP8418_012840 | -
Hydrogen sulfide transport via diffusion extracellular to periplasm | Hydrogen_sulfide [extracellular space] <=> Hydrogen_sulfide [periplasm] | several | - | none (spontaneous) | -
H2Stpp | Hydrogen_sulfide [periplasm] <=> Hydrogen_sulfide [cytosol] | several | - | none (spontaneous) | -
Sulfite transport via diffusion (extracellular to periplasm) | Sulfite [extracellular space] <=> Sulfite [periplasm] | several | - | No_Assignment | -
Sulfite transport via ABC system (periplasm) | H2O [cytosol] + Sulfite [periplasm] + ATP [cytosol] => H+ [cytosol] + Phosphate [cytosol] + ADP [cytosol] + Sulfite [cytosol] | several | - | XFCFBP8418_004070 and XFCFBP8418_004100 and XFCFBP8418_004090 and XFCFBP8418_004080 | -
H2O transport via diffusion periplasm | H2O [periplasm] <=> H2O [cytosol] | several | - | No_Assignment | -
ammonia reversible transport periplasm | Ammonium [periplasm] <=> Ammonium [cytosol] | several | - | XFCFBP8418_017690 | -
molybdate transport via diffusion extracellular to periplasm | Molybdate [extracellular space] => Molybdate [periplasm] | several | - | No_Assignment | -
molybdate transport via ABC system periplasm | H2O [cytosol] + Molybdate [periplasm] + ATP [cytosol] => H+ [cytosol] + Phosphate [cytosol] + ADP [cytosol] + Molybdate [cytosol] | several | 3.6.3.29 | XFCFBP8418_004070 and XFCFBP8418_004100 and XFCFBP8418_004090 and XFCFBP8418_004080 | -
chloride Cl 1 transport via diffusion extracellular to periplasm | Chloride [extracellular space] <=> Chloride [periplasm] | several | - | No_Assignment | -
CLtpp | Chloride [periplasm] <=> Chloride [cytosol] | several | - | No_Assignment | -
proton transport via diffusion extracellular to periplasm | H+ [extracellular space] <=> H+ [periplasm] | several | - | No_Assignment | -
CO2 transport via diffusion extracellular to periplasm | CO2 [extracellular space] <=> CO2 [periplasm] | several | - | No_Assignment | -
Niabcpp | H2O [cytosol] + nickel [periplasm] + ATP [cytosol] => nickel [cytosol] + H+ [cytosol] + Phosphate [cytosol] + ADP [cytosol] | several | 3.6.3.24 | XFCFBP8418_022890 | -
nickle Ni 2 transport out via proton antiport periplasm | H+ [periplasm] + nickel [cytosol] <=> nickel [periplasm] + H+ [cytosol] | several | - | XFCFBP8418_010570 | -
NI2t3tex | nickel [periplasm] <=> nickel [extracellular space] | several | - | No_Assignment | -

Subsystem: Inorganic Ion Transport and Metabolism